RNA degradation - Pteropus vampyrus (Indian flying fox)
KEGG pathway pgig03018
Organism: Pteropus vampyrus (Indian flying fox) (Eukaryotes > Animals > Mammals > Chiroptera)
Projected from a reference pathway through KEGG orthologs, so not all of it need apply to this organism.
Class: Genetic Information Processing > Folding, sorting and degradation

## Interactions and regulation (reference wiring, genes placed by orthology)
Key: -> activation, -| inhibition, => induced expression, =| repressed expression, --- binding, -+- dissociation, ..> indirect effect, -/- lost interaction, ... state change.
PAN2 --- PAN3
PABPC1 group (PABPC1, PABPC5, PABPC1L, PABPC4, PABPC4L, 120586547 [PABPC]) --- TOB1 group (TOB1, BTG3, TOB2, BTG1, BTG2, BTG4)
PABPC1 group -> PAN3 (binding/association)
PABPC1 group -> CNOT8/CNOT7

## Genes
PFKL (120598551): ATP-dependent 6-phosphofructokinase, liver type [K00850; EC 2.7.1.11]
120609674: ATP-dependent 6-phosphofructokinase, platelet type [K00850; EC 2.7.1.11]
PFKM (120618224): ATP-dependent 6-phosphofructokinase, muscle type isoform X1 [K00850; EC 2.7.1.11]
PNPT1 (120621629): polyribonucleotide nucleotidyltransferase [K00962; EC 2.7.7.8]
PNLDC1 (120611442): poly(A)-specific ribonuclease [K01148; EC 3.1.13.4]
PARN (120620416): poly(A)-specific ribonuclease [K01148; EC 3.1.13.4]
ENO1 (120585686): alpha-enolase [K01689; EC 4.2.1.11]
ENO3 (120607881): beta-enolase isoform X1 [K01689; EC 4.2.1.11]
ENO2 (120611670): gamma-enolase [K01689; EC 4.2.1.11]
TENT4A (120586118): non-canonical poly(A) RNA polymerase PAPD5/7 [K03514; EC 2.7.7.19]
TENT4B (120617253): non-canonical poly(A) RNA polymerase PAPD5/7 [K03514; EC 2.7.7.19]
EXOSC9 (120616218): exosome complex component RRP45 [K03678]
EXOSC2 (120602713): exosome complex component RRP4 [K03679]
HSPA9 (120581191): stress-70 protein, mitochondrial [K04043]
HSPD1 (120587723): 60 kDa heat shock protein, mitochondrial [K04077; EC 5.6.1.7]
EXOSC1 (120609251): exosome complex component CSL4 [K07573]
CNOT4 (120601167): CCR4-NOT transcription complex subunit 4 [K10643; EC 2.3.2.27]
EXOSC4 (120588817): exosome complex component RRP41 [K11600]
PAN2 (120604902): PAB-dependent poly(A)-specific ribonuclease subunit 2 [K12571; EC 3.1.13.4]
PAN3 (120602427): PAB-dependent poly(A)-specific ribonuclease subunit 3 [K12572]
CNOT3 (120616468): CCR4-NOT transcription complex subunit 3 [K12580]
CNOT8 (120581618): CCR4-NOT transcription complex subunit 7/8 [K12581]
CNOT7 (120583831): CCR4-NOT transcription complex subunit 7/8 [K12581]
DCPS (120610444): m7GpppX diphosphatase [K12584; EC 3.6.1.59]
DIS3 (120621497): exosome complex exonuclease DIS3/RRP44 [K12585; EC 3.1.13.-]
EXOSC8 (120610610): exosome complex component RRP43 [K12586]
EXOSC6 (120598447): exosome complex component MTR3 [K12587]
EXOSC7 (120582253): exosome complex component RRP42 [K12589]
EXOSC5 (120586593): exosome complex component RRP46 [K12590]
EXOSC10 (120585823): exosome complex exonuclease RRP6 [K12591; EC 3.1.13.-]
C1D (120594425): exosome complex protein LRP1 [K12592]
MPHOSPH6 (120622967): M-phase phosphoprotein 6, animal type [K12593]
ZCCHC7 (120597880): protein AIR1/2 [K12597]
MTREX (120608182): ATP-dependent RNA helicase DOB1 [K12598; EC 5.6.2.6]
SKIV2L (120618895): antiviral helicase SKI2 [K12599; EC 5.6.2.6]
TTC37 (120612548): superkiller protein 3 [K12600]
WDR61 (120599348): WD repeat-containing protein 61 [K12602]
CNOT6L (120588247): CCR4-NOT transcription complex subunit 6 [K12603; EC 3.1.13.4]
CNOT6 (120616611): CCR4-NOT transcription complex subunit 6 [K12603; EC 3.1.13.4]
CNOT1 (120623003): CCR4-NOT transcription complex subunit 1 [K12604]
CNOT2 (120605061): CCR4-NOT transcription complex subunit 2 [K12605]
CNOT9 (120587655): CCR4-NOT transcription complex subunit 9 [K12606]
CNOT10 (120586792): CCR4-NOT transcription complex subunit 10 [K12607]
DCP1A (120606303): mRNA-decapping enzyme 1A [K12610; EC 3.-.-.-]
DCP1B (120607350): mRNA-decapping enzyme 1B [K12611; EC 3.-.-.-]
DCP2 (120590829): mRNA-decapping enzyme subunit 2 [K12613; EC 3.6.1.62]
DDX6 (120605683): probable ATP-dependent RNA helicase DDX6 [K12614; EC 5.6.2.7]
EDC3 (120597898): enhancer of mRNA-decapping protein 3 [K12615]
EDC4 (120593922): enhancer of mRNA-decapping protein 4 [K12616]
PATL1 (120600697): DNA topoisomerase 2-associated protein PAT1 [K12617]
XRN1 (120613813): 5'-3' exoribonuclease 1 isoform X1 [K12618; EC 3.1.13.-]
XRN2 (120611842): 5'-3' exoribonuclease 2 [K12619; EC 3.1.13.-]
LSM1 (120595619): U6 snRNA-associated Sm-like protein LSm1 [K12620]
LSM2 (120618913): U6 snRNA-associated Sm-like protein LSm2 [K12621]
LSM3 (120582168): U6 snRNA-associated Sm-like protein LSm3 [K12622]
LSM4 (120606558): U6 snRNA-associated Sm-like protein LSm4 [K12623]
LSM5 (120602422): U6 snRNA-associated Sm-like protein LSm5 [K12624]
120621799: U6 snRNA-associated Sm-like protein LSm5 [K12624]
LSM6 (120613322): U6 snRNA-associated Sm-like protein LSm6 [K12625]
LSM7 (120583732): U6 snRNA-associated Sm-like protein LSm7 [K12626]
LSM8 (120601102): U6 snRNA-associated Sm-like protein LSm8 [K12627]
120586547: polyadenylate-binding protein [K13126]
PABPC1 (120595698): polyadenylate-binding protein [K13126]
PABPC5 (120600047): polyadenylate-binding protein [K13126]
PABPC1L (120603709): polyadenylate-binding protein [K13126]
PABPC4 (120613999): polyadenylate-binding protein [K13126]
PABPC4L (120616263): polyadenylate-binding protein [K13126]
DHX36 (120598738): ATP-dependent RNA helicase DHX36 [K14442; EC 5.6.2.6]
TOB1 (120588968): protein Tob/BTG [K14443]
BTG3 (120598518): protein Tob/BTG [K14443]
TOB2 (120602958): protein Tob/BTG [K14443]
BTG1 (120607282): protein Tob/BTG [K14443]
BTG2 (120617991): protein Tob/BTG [K14443]
BTG4 (120622124): protein Tob/BTG [K14443]
NUDT16 (120582074): U8 snoRNA-decapping enzyme [K16855; EC 3.6.1.62, 3.6.1.64]
DIS3L (120604497): DIS3-like exonuclease 1 [K18681; EC 3.1.13.-]
